A KEGG organism pathway
Organism: Methanobacterium paludis (Prokaryotes > Archaea > Methanobacteriota > Methanobacterium)
Projected from a reference pathway through KEGG orthologs, so not all of it need apply to this organism.

[Reaction sequence 1]
1. CO2 <=> Formylmethanofuran. Formylmethanofuran + 2 Oxidized ferredoxin + H2O <=> Methanofuran + 2 Reduced ferredoxin + CO2 + 2 H+ (R03015, EC 1.2.7.12). Catalysed by formylmethanofuran dehydrogenase subunit A: MSWAN_0127; formylmethanofuran dehydrogenase subunit B: MSWAN_0126; formylmethanofuran dehydrogenase subunit C: MSWAN_0128; formylmethanofuran dehydrogenase subunit D: MSWAN_0125; 4Fe-4S ferredoxin: MSWAN_0122; 4Fe-4S ferredoxin: MSWAN_0051, MSWAN_0123, MSWAN_0150; 4Fe-4S ferredoxin: MSWAN_0124; formylmethanofuran dehydrogenase subunit E: MSWAN_0145.
2. Formylmethanofuran => 5-Formyl-5,6,7,8-tetrahydromethanopterin. Formylmethanofuran + 5,6,7,8-Tetrahydromethanopterin <=> Methanofuran + 5-Formyl-5,6,7,8-tetrahydromethanopterin (R03390, EC 2.3.1.101). Catalysed by formylmethanofuran--tetrahydromethanopterin N-formyltransferase: MSWAN_0958, MSWAN_2195.
3. 5-Formyl-5,6,7,8-tetrahydromethanopterin <=> 5,10-Methenyltetrahydromethanopterin. 5,10-Methenyltetrahydromethanopterin + H2O <=> 5-Formyl-5,6,7,8-tetrahydromethanopterin + H+ (R03464, EC 3.5.4.27). Catalysed by methenyltetrahydromethanopterin cyclohydrolase: MSWAN_0451.
4. 5,10-Methenyltetrahydromethanopterin => 5,10-Methylenetetrahydromethanopterin. 5,10-Methylenetetrahydromethanopterin + Coenzyme F420 + H+ <=> 5,10-Methenyltetrahydromethanopterin + Reduced coenzyme F420 (R04456, EC 1.5.98.1). Catalysed by methylenetetrahydromethanopterin dehydrogenase: MSWAN_0008.
5. 5,10-Methylenetetrahydromethanopterin => 5-Methyl-5,6,7,8-tetrahydromethanopterin. 5,10-Methylenetetrahydromethanopterin + Reduced coenzyme F420 <=> 5-Methyl-5,6,7,8-tetrahydromethanopterin + Coenzyme F420 (R04464, EC 1.5.98.2). Catalysed by 5,10-methylenetetrahydromethanopterin reductase: MSWAN_1889.
6. 5-Methyl-5,6,7,8-tetrahydromethanopterin + Coenzyme M => 2-(Methylthio)ethanesulfonate. 5-Methyl-5,6,7,8-tetrahydromethanopterin + Coenzyme M + 2 Sodium cation(side 1) <=> 5,6,7,8-Tetrahydromethanopterin + 2-(Methylthio)ethanesulfonate + 2 Sodium cation(side 2) (R04347, EC 7.2.1.4). Catalysed by tetrahydromethanopterin S-methyltransferase subunit A: MSWAN_2051; tetrahydromethanopterin S-methyltransferase subunit B: MSWAN_2052; tetrahydromethanopterin S-methyltransferase subunit C: MSWAN_2053; tetrahydromethanopterin S-methyltransferase subunit D: MSWAN_2054; tetrahydromethanopterin S-methyltransferase subunit E: MSWAN_2055; tetrahydromethanopterin S-methyltransferase subunit F: MSWAN_2050; tetrahydromethanopterin S-methyltransferase subunit G: MSWAN_2049; tetrahydromethanopterin S-methyltransferase subunit H: MSWAN_2048.
7. 2-(Methylthio)ethanesulfonate + Coenzyme B => Methane + Coenzyme M 7-mercaptoheptanoylthreonine-phosphate heterodisulfide. Coenzyme B + 2-(Methylthio)ethanesulfonate <=> Coenzyme M 7-mercaptoheptanoylthreonine-phosphate heterodisulfide + Methane (R04541, EC 2.8.4.1). Catalysed by methyl-coenzyme M reductase alpha subunit: MSWAN_2056; methyl-coenzyme M reductase beta subunit: MSWAN_2060; methyl-coenzyme M reductase gamma subunit: MSWAN_2057.
8. Coenzyme M 7-mercaptoheptanoylthreonine-phosphate heterodisulfide => Coenzyme B + Coenzyme M. Coenzyme B + Coenzyme M + 2 Oxidized ferredoxin <=> Coenzyme M 7-mercaptoheptanoylthreonine-phosphate heterodisulfide + 2 Reduced ferredoxin + 2 H+ (R11931, EC 1.8.7.3). Catalysed by heterodisulfide reductase subunit A2: MSWAN_2320; heterodisulfide reductase subunit B2: MSWAN_1552; heterodisulfide reductase subunit C2: MSWAN_1553; heterodisulfide reductase subunit A1: MSWAN_0048, MSWAN_1005; heterodisulfide reductase subunit B1: MSWAN_0047, MSWAN_1004; heterodisulfide reductase subunit C1: MSWAN_0046, MSWAN_1003. Alternatively: Coenzyme M 7-mercaptoheptanoylthreonine-phosphate heterodisulfide + Dihydromethanophenazine <=> Coenzyme B + Coenzyme M + Methanophenazine (R04540, EC 1.8.98.1). Catalysed by heterodisulfide reductase subunit D: MSWAN_1269. Alternatively: Coenzyme B + Coenzyme M + 2 Coenzyme F420 + 2 Reduced ferredoxin + 2 H+ <=> Coenzyme M 7-mercaptoheptanoylthreonine-phosphate heterodisulfide + 2 Reduced coenzyme F420 + 2 Oxidized ferredoxin (R11928, EC 1.8.98.4). Catalysed by heterodisulfide reductase subunit A2: MSWAN_2320; heterodisulfide reductase subunit B2: MSWAN_1552; heterodisulfide reductase subunit C2: MSWAN_1553. Alternatively: Coenzyme B + Coenzyme M + 2 Reduced ferredoxin + 2 H+ <=> Coenzyme M 7-mercaptoheptanoylthreonine-phosphate heterodisulfide + 2 Oxidized ferredoxin + 2 Hydrogen (R11943, EC 1.8.98.5). Catalysed by heterodisulfide reductase subunit A2: MSWAN_2320; heterodisulfide reductase subunit B2: MSWAN_1552; heterodisulfide reductase subunit C2: MSWAN_1553; F420-non-reducing hydrogenase large subunit: MSWAN_1717, MSWAN_2038; F420-non-reducing hydrogenase iron-sulfur subunit: MSWAN_0114, MSWAN_2040; F420-non-reducing hydrogenase small subunit: MSWAN_1716, MSWAN_2039. Alternatively: Coenzyme B + Coenzyme M + 2 Reduced ferredoxin + 2 CO2 + 2 H+ <=> Coenzyme M 7-mercaptoheptanoylthreonine-phosphate heterodisulfide + 2 Oxidized ferredoxin + 2 Formate (R11944, EC 1.8.98.6). Catalysed by formate dehydrogenase (coenzyme F420) beta subunit: MSWAN_0113, MSWAN_0115; heterodisulfide reductase subunit A2: MSWAN_2320; heterodisulfide reductase subunit B2: MSWAN_1552; heterodisulfide reductase subunit C2: MSWAN_1553; F420-non-reducing hydrogenase iron-sulfur subunit: MSWAN_0114, MSWAN_2040; formate dehydrogenase (coenzyme F420) alpha subunit: MSWAN_0116.

[Reaction sequence 2 (genes listed for only part of it)]
1. Acetate <=> Acetyl phosphate. Reaction R00315. No gene is listed for this step.
2. Acetyl phosphate <=> Acetyl-CoA. Reaction R00230. No gene is listed for this step.
* Alternative to steps 1-2: Acetate => Acetyl-CoA. ATP + Acetate + CoA <=> AMP + Diphosphate + Acetyl-CoA (R00235, EC 6.2.1.1). Catalysed by acetyl-CoA synthetase: MSWAN_0186, MSWAN_0738, MSWAN_1837.
3. Acetyl-CoA => 5-Methyl-5,6,7,8-tetrahydromethanopterin. Acetyl-CoA + 5,6,7,8-Tetrahydromethanopterin <=> CoA + 5-Methyl-5,6,7,8-tetrahydromethanopterin + CO (R09096). Catalysed by acetyl-CoA decarbonylase/synthase, CODH/ACS complex subunit beta: MSWAN_1932; acetyl-CoA decarbonylase/synthase, CODH/ACS complex subunit delta: MSWAN_1930; acetyl-CoA decarbonylase/synthase, CODH/ACS complex subunit gamma: MSWAN_1929.
4. 5-Methyl-5,6,7,8-tetrahydromethanopterin + Coenzyme M => 2-(Methylthio)ethanesulfonate. Reaction R04347 (MSWAN_2051, MSWAN_2052, MSWAN_2053, MSWAN_2054, MSWAN_2055, MSWAN_2050, MSWAN_2049, MSWAN_2048), as in step 6 of reaction sequence 1.
5. 2-(Methylthio)ethanesulfonate + Coenzyme B => Methane + Coenzyme M 7-mercaptoheptanoylthreonine-phosphate heterodisulfide. Reaction R04541 (MSWAN_2056, MSWAN_2060, MSWAN_2057), as in step 7 of reaction sequence 1.
6. Coenzyme M 7-mercaptoheptanoylthreonine-phosphate heterodisulfide => Coenzyme B + Coenzyme M. Reaction R11931 (MSWAN_2320, MSWAN_1552, MSWAN_1553, MSWAN_0048, MSWAN_1005, MSWAN_0047, MSWAN_1004, MSWAN_0046, MSWAN_1003), as in step 8 of reaction sequence 1. Alternatively: Reaction R04540 (MSWAN_1269), as in step 8 of reaction sequence 1. Alternatively: Reaction R11928 (MSWAN_2320, MSWAN_1552, MSWAN_1553), as in step 8 of reaction sequence 1. Alternatively: Reaction R11943 (MSWAN_2320, MSWAN_1552, MSWAN_1553, MSWAN_1717, MSWAN_2038, MSWAN_0114, MSWAN_2040, MSWAN_1716, MSWAN_2039), as in step 8 of reaction sequence 1. Alternatively: Reaction R11944 (MSWAN_0113, MSWAN_0115, MSWAN_2320, MSWAN_1552, MSWAN_1553, MSWAN_0114, MSWAN_2040, MSWAN_0116), as in step 8 of reaction sequence 1.

[Reaction sequence 3]
1. Acetyl-CoA <=> Pyruvate. 2 Reduced ferredoxin + Acetyl-CoA + CO2 + 2 H+ <=> 2 Oxidized ferredoxin + Pyruvate + CoA (R01196, EC 1.2.7.1, 1.2.7.11). Catalysed by pyruvate ferredoxin oxidoreductase alpha subunit: MSWAN_1907; pyruvate ferredoxin oxidoreductase beta subunit: MSWAN_1908; pyruvate ferredoxin oxidoreductase delta subunit: MSWAN_1906; pyruvate ferredoxin oxidoreductase gamma subunit: MSWAN_1905; 2-oxoglutarate/2-oxoacid ferredoxin oxidoreductase subunit alpha: MSWAN_0190, MSWAN_0220; 2-oxoglutarate/2-oxoacid ferredoxin oxidoreductase subunit beta: MSWAN_0191, MSWAN_0221.
2. Pyruvate => Oxaloacetate. ATP + Pyruvate + HCO3- <=> ADP + Orthophosphate + Oxaloacetate (R00344, EC 6.4.1.1). Catalysed by pyruvate carboxylase subunit A: MSWAN_1474; pyruvate carboxylase subunit B: MSWAN_2016.
3. Oxaloacetate <=> (S)-Malate. (S)-Malate + NAD+ <=> Oxaloacetate + NADH + H+ (R00342, EC 1.1.1.37). Catalysed by malate dehydrogenase: MSWAN_1786.
4. (S)-Malate <=> Fumarate. (S)-Malate <=> Fumarate + H2O (R01082, EC 4.2.1.2). Catalysed by fumarate hydratase subunit alpha: MSWAN_1911, MSWAN_1964; fumarate hydratase subunit beta: MSWAN_1500, MSWAN_2026; fumarate hydratase, class II: MSWAN_2386.
5. Fumarate <=> Succinate. Fumarate + Coenzyme M + Coenzyme B <=> Succinate + Coenzyme M 7-mercaptoheptanoylthreonine-phosphate heterodisulfide (R10660, EC 1.3.4.1). Catalysed by fumarate reductase (CoM/CoB) subunit A: MSWAN_0058; fumarate reductase (CoM/CoB) subunit B: MSWAN_1693.
6. Succinate <=> Succinyl-CoA. ATP + Succinate + CoA <=> ADP + Orthophosphate + Succinyl-CoA (R00405, EC 6.2.1.5). Catalysed by succinyl-CoA synthetase alpha subunit: MSWAN_1730; succinyl-CoA synthetase beta subunit: MSWAN_0223.
7. Succinyl-CoA <=> 2-Oxoglutarate. 2 Reduced ferredoxin + Succinyl-CoA + CO2 + 2 H+ <=> 2 Oxidized ferredoxin + 2-Oxoglutarate + CoA (R01197, EC 1.2.7.11, 1.2.7.3). Catalysed by 2-oxoglutarate/2-oxoacid ferredoxin oxidoreductase subunit alpha: MSWAN_0190, MSWAN_0220; 2-oxoglutarate/2-oxoacid ferredoxin oxidoreductase subunit beta: MSWAN_0191, MSWAN_0221; 2-oxoglutarate ferredoxin oxidoreductase subunit delta: MSWAN_0219; 2-oxoglutarate ferredoxin oxidoreductase subunit gamma: MSWAN_0222.

[Reaction sequence 4]
1. CO2 <=> CO. CO + H2O + 2 Oxidized ferredoxin <=> CO2 + 2 Reduced ferredoxin + 2 H+ (R07157, EC 1.2.7.4). Catalysed by anaerobic carbon-monoxide dehydrogenase, CODH/ACS complex subunit alpha: MSWAN_1934; anaerobic carbon-monoxide dehydrogenase, CODH/ACS complex subunit epsilon: MSWAN_1933; anaerobic carbon-monoxide dehydrogenase iron sulfur subunit: MSWAN_1909, MSWAN_1910.
2. CO => Acetyl-CoA. Reaction R09096 (MSWAN_1932, MSWAN_1930, MSWAN_1929), as in step 3 of reaction sequence 2. Alternatively: Acetyl-CoA + Tetrahydrosarcinapterin <=> CoA + 5-Methyl-H4SPT + CO (R10219). Catalysed by acetyl-CoA decarbonylase/synthase, CODH/ACS complex subunit beta: MSWAN_1932; acetyl-CoA decarbonylase/synthase, CODH/ACS complex subunit delta: MSWAN_1930; acetyl-CoA decarbonylase/synthase, CODH/ACS complex subunit gamma: MSWAN_1929.

[Reaction sequence 5]
1. D-Fructose 6-phosphate <=> D-arabino-Hex-3-ulose 6-phosphate. D-arabino-Hex-3-ulose 6-phosphate <=> D-Fructose 6-phosphate (R05339, EC 5.3.1.27). Catalysed by 6-phospho-3-hexuloisomerase: MSWAN_0109, MSWAN_0280, MSWAN_1744.
2. D-arabino-Hex-3-ulose 6-phosphate <=> D-Ribulose 5-phosphate. D-Ribulose 5-phosphate + Formaldehyde <=> D-arabino-Hex-3-ulose 6-phosphate (R05338, EC 4.1.2.43). Catalysed by 3-hexulose-6-phosphate synthase: MSWAN_0326; bifunctional enzyme Fae/Hps: MSWAN_0017.
3. D-Ribulose 5-phosphate <=> D-Ribose 5-phosphate. D-Ribose 5-phosphate <=> D-Ribulose 5-phosphate (R01056, EC 5.3.1.6). Catalysed by ribose 5-phosphate isomerase A: MSWAN_1215.

[Reaction sequence 6]
1. L-Serine => O-Acetyl-L-serine. L-Serine + Acetyl-CoA <=> O-Acetyl-L-serine + CoA (R00586, EC 2.3.1.30). Catalysed by serine O-acetyltransferase: MSWAN_1022, MSWAN_1344.
2. O-Acetyl-L-serine + Hydrogen sulfide => L-Cysteine. O-Acetyl-L-serine + Hydrogen sulfide <=> L-Cysteine + Acetate (R00897, EC 2.5.1.47). Catalysed by cysteine synthase: MSWAN_1021.

[Reaction sequence 7 (genes listed for only part of it)]
1. Acetyl-CoA <=> Pyruvate. Reaction R01196 (MSWAN_1907, MSWAN_1908, MSWAN_1906, MSWAN_1905, MSWAN_0190, MSWAN_0220, MSWAN_0191, MSWAN_0221), as in step 1 of reaction sequence 3.
2. Pyruvate => Phosphoenolpyruvate. ATP + Pyruvate + H2O <=> AMP + Phosphoenolpyruvate + Orthophosphate (R00199, EC 2.7.9.2). Catalysed by pyruvate, water dikinase: MSWAN_0664, MSWAN_2028.
3. Phosphoenolpyruvate => Oxaloacetate. Reaction R00345. No gene is listed for this step.
* Alternative to steps 2-3: Pyruvate => Oxaloacetate. Reaction R00344 (MSWAN_1474, MSWAN_2016), as in step 2 of reaction sequence 3.
4. Oxaloacetate <=> (S)-Malate. Reaction R00342 (MSWAN_1786), as in step 3 of reaction sequence 3.
5. (S)-Malate <=> Fumarate. Reaction R01082 (MSWAN_1911, MSWAN_1964, MSWAN_1500, MSWAN_2026, MSWAN_2386), as in step 4 of reaction sequence 3.
6. Fumarate <=> Succinate. Quinone + Succinate <=> Hydroquinone + Fumarate (R02164, EC 1.3.5.1). Catalysed by succinate dehydrogenase flavoprotein subunit: MSWAN_2385.
7. Succinate <=> Succinyl-CoA. Reaction R00405 (MSWAN_1730, MSWAN_0223), as in step 6 of reaction sequence 3.
8. Succinyl-CoA <=> 2-Oxoglutarate. Reaction R01197 (MSWAN_0190, MSWAN_0220, MSWAN_0191, MSWAN_0221, MSWAN_0219, MSWAN_0222), as in step 7 of reaction sequence 3.
9. 2-Oxoglutarate <=> Isocitrate. Reaction R00267. No gene is listed for this step.
10. Isocitrate => cis-Aconitate. Reaction R01900. No gene is listed for this step.
11. cis-Aconitate => Citrate. Reaction R01325. No gene is listed for this step.
12. Citrate => (3S)-Citryl-CoA. Reaction R01322. No gene is listed for this step.
13. (3S)-Citryl-CoA => Oxaloacetate + Acetyl-CoA. Reaction R00354. No gene is listed for this step.

[Reaction sequence 8 (genes listed for only part of it)]
1. alpha-D-Glucose => alpha-D-Glucose 6-phosphate. Reaction R01786 or R02189 or R09085. No gene is listed for this step.
2. alpha-D-Glucose 6-phosphate <=> D-Fructose 6-phosphate. Reaction R13199. No gene is listed for this step.
3. D-Fructose 6-phosphate => D-Fructose 1,6-bisphosphate. Reaction R00756 or R05805. No gene is listed for this step.
4. D-Fructose 1,6-bisphosphate <=> Glycerone phosphate + D-Glyceraldehyde 3-phosphate (R01068, EC 4.1.2.13). Catalysed by fructose 1,6-bisphosphate aldolase/phosphatase: MSWAN_1783; fructose-bisphosphate aldolase / 2-amino-3,7-dideoxy-D-threo-hept-6-ulosonate synthase: MSWAN_0907.
5. Glycerone phosphate <=> D-Glyceraldehyde 3-phosphate. D-Glyceraldehyde 3-phosphate <=> Glycerone phosphate (R01015, EC 5.3.1.1). Catalysed by triosephosphate isomerase (TIM): MSWAN_0227.
6. D-Glyceraldehyde 3-phosphate <=> 3-Phospho-D-glyceroyl phosphate. D-Glyceraldehyde 3-phosphate + Orthophosphate + NAD+ <=> 3-Phospho-D-glyceroyl phosphate + NADH + H+ (R01061, EC 1.2.1.59). Catalysed by glyceraldehyde-3-phosphate dehydrogenase (NAD(P)+) (phosphorylating): MSWAN_0266. Alternatively: D-Glyceraldehyde 3-phosphate + Orthophosphate + NADP+ <=> 3-Phospho-D-glyceroyl phosphate + NADPH + H+ (R01063, EC 1.2.1.59). Catalysed by glyceraldehyde-3-phosphate dehydrogenase (NAD(P)+) (phosphorylating): MSWAN_0266.
7. 3-Phospho-D-glyceroyl phosphate <=> 3-Phospho-D-glycerate. ATP + 3-Phospho-D-glycerate <=> ADP + 3-Phospho-D-glyceroyl phosphate (R01512, EC 2.7.2.3). Catalysed by phosphoglycerate kinase: MSWAN_0228.
8. 3-Phospho-D-glycerate <=> 2-Phospho-D-glycerate. 2-Phospho-D-glycerate <=> 3-Phospho-D-glycerate (R01518, EC 5.4.2.12). Catalysed by 2,3-bisphosphoglycerate-independent phosphoglycerate mutase: MSWAN_0360, MSWAN_1028.
9. 2-Phospho-D-glycerate <=> Phosphoenolpyruvate. 2-Phospho-D-glycerate <=> Phosphoenolpyruvate + H2O (R00658, EC 4.2.1.11). Catalysed by enolase 1/2/3: MSWAN_1431.
10. Phosphoenolpyruvate => Pyruvate. Reaction R00200. No gene is listed for this step.

[Reaction sequence 9 (genes listed for only part of it)]
1. 3-Phospho-D-glycerate => 3-Phosphonooxypyruvate. 3-Phospho-D-glycerate + NAD+ <=> 3-Phosphonooxypyruvate + NADH + H+ (R01513, EC 1.1.1.95). Catalysed by D-3-phosphoglycerate dehydrogenase / 2-oxoglutarate reductase: MSWAN_1957.
2. 3-Phosphonooxypyruvate => O-Phospho-L-serine. Reaction R04173. No gene is listed for this step.
3. O-Phospho-L-serine => L-Serine. O-Phospho-L-serine + H2O <=> L-Serine + Orthophosphate (R00582, EC 3.1.3.3). Catalysed by phosphoserine phosphatase: MSWAN_0564.

[Further reactions]
* Acetoacetyl-CoA <=> Acetyl-CoA. 2 Acetyl-CoA <=> CoA + Acetoacetyl-CoA (R00238, EC 2.3.1.9). Catalysed by acetyl-CoA C-acetyltransferase: MSWAN_0895.
* D-Fructose 1,6-bisphosphate => D-Fructose 6-phosphate. D-Fructose 1,6-bisphosphate + H2O <=> D-Fructose 6-phosphate + Orthophosphate (R00762, EC 3.1.3.11). Catalysed by fructose 1,6-bisphosphate aldolase/phosphatase: MSWAN_1783.
* Glycine => L-Serine. 5,10-Methylenetetrahydrofolate + Glycine + H2O <=> Tetrahydrofolate + L-Serine (R00945, EC 2.1.2.1). Catalysed by glycine hydroxymethyltransferase: MSWAN_2322.
* Glycine => Ammonia. Glycine + Tetrahydrofolate + NAD+ <=> 5,10-Methylenetetrahydrofolate + Ammonia + CO2 + NADH + H+ (R01221, EC 1.4.1.27). Catalysed by dihydrolipoyl dehydrogenase: MSWAN_0587.
* (S)-Malate <=> Pyruvate. (S)-Malate + NAD+ <=> Pyruvate + CO2 + NADH + H+ (R00214, EC 1.1.1.38). Catalysed by malate dehydrogenase (oxaloacetate-decarboxylating): MSWAN_2389.
* 5-Methyltetrahydrofolate + CO => Acetyl-CoA + Tetrahydrofolate. Tetrahydrofolate + Acetyl-CoA <=> 5-Methyltetrahydrofolate + CoA + CO (R10243, EC 2.1.1.258, 2.3.1.169). Catalysed by acetyl-CoA decarbonylase/synthase, CODH/ACS complex subunit delta: MSWAN_1930; acetyl-CoA decarbonylase/synthase, CODH/ACS complex subunit gamma: MSWAN_1929.
* Dihydrolipoylprotein => Lipoylprotein. Dihydrolipoylprotein + NAD+ <=> Lipoylprotein + NADH + H+ (R03815, EC 1.8.1.4). Catalysed by dihydrolipoyl dehydrogenase: MSWAN_0587.
* Methanol => 2-(Methylthio)ethanesulfonate. Methanol + Coenzyme M <=> 2-(Methylthio)ethanesulfonate + H2O (R09098, EC 2.1.1.246, 2.1.1.90). Catalysed by methanol---5-hydroxybenzimidazolylcobamide Co-methyltransferase: MSWAN_1082; [methyl-Co(III) methanol/glycine betaine-specific corrinoid protein]:coenzyme M methyltransferase: MSWAN_1084; methanol corrinoid protein: MSWAN_1081.
* D-Ribose 5-phosphate <=> 5-Phospho-alpha-D-ribose 1-diphosphate. ATP + D-Ribose 5-phosphate <=> AMP + 5-Phospho-alpha-D-ribose 1-diphosphate (R01049, EC 2.7.6.1). Catalysed by ribose-phosphate pyrophosphokinase: MSWAN_0443.
* Pyruvate => Acetyl-CoA. Pyruvate + CoA + NAD+ <=> Acetyl-CoA + CO2 + NADH + H+ (R00209, EC 1.2.1.104). Catalysed by dihydrolipoyl dehydrogenase: MSWAN_0587.
* 2-Oxoglutarate => Succinyl-CoA. 2-Oxoglutarate + CoA + NAD+ <=> Succinyl-CoA + CO2 + NADH + H+ (R08549, EC 1.2.1.105). Catalysed by dihydrolipoyl dehydrogenase: MSWAN_0587.
* Formylmethanofuran => Formate. Formylmethanofuran + H2O <=> Formate + Methanofuran (R08060, EC 1.2.7.12). Catalysed by formylmethanofuran dehydrogenase subunit A: MSWAN_0127; formylmethanofuran dehydrogenase subunit B: MSWAN_0126; formylmethanofuran dehydrogenase subunit C: MSWAN_0128; formylmethanofuran dehydrogenase subunit D: MSWAN_0125; 4Fe-4S ferredoxin: MSWAN_0122; 4Fe-4S ferredoxin: MSWAN_0051, MSWAN_0123, MSWAN_0150; 4Fe-4S ferredoxin: MSWAN_0124; formylmethanofuran dehydrogenase subunit E: MSWAN_0145.
* Formate => CO2. Formate + Coenzyme F420 <=> CO2 + Reduced coenzyme F420 (R10797, EC 1.17.98.3). Catalysed by formate dehydrogenase (coenzyme F420) beta subunit: MSWAN_0113, MSWAN_0115; formate dehydrogenase (coenzyme F420) alpha subunit: MSWAN_0116.
* Links Coenzyme M + 5-Methyl-H4SPT and 2-(Methylthio)ethanesulfonate + Tetrahydrosarcinapterin. 5-Methyl-H4SPT + Coenzyme M + 2 Sodium cation(side 1) <=> Tetrahydrosarcinapterin + 2-(Methylthio)ethanesulfonate + 2 Sodium cation(side 2) (R12291, EC 7.2.1.4). Catalysed by tetrahydromethanopterin S-methyltransferase subunit A: MSWAN_2051; tetrahydromethanopterin S-methyltransferase subunit B: MSWAN_2052; tetrahydromethanopterin S-methyltransferase subunit C: MSWAN_2053; tetrahydromethanopterin S-methyltransferase subunit D: MSWAN_2054; tetrahydromethanopterin S-methyltransferase subunit E: MSWAN_2055; tetrahydromethanopterin S-methyltransferase subunit F: MSWAN_2050; tetrahydromethanopterin S-methyltransferase subunit G: MSWAN_2049; tetrahydromethanopterin S-methyltransferase subunit H: MSWAN_2048.
* Formaldehyde => 5,10-Methylenetetrahydromethanopterin. 5,6,7,8-Tetrahydromethanopterin + Formaldehyde <=> 5,10-Methylenetetrahydromethanopterin + H2O (R08058, EC 4.2.1.147). Catalysed by 5,6,7,8-tetrahydromethanopterin hydro-lyase: MSWAN_2043; bifunctional enzyme Fae/Hps: MSWAN_0017.

The pathway described above: Carbon metabolism - Methanobacterium paludis
KEGG pathway mew01200
Class: Pathway map

[Modules complete in this genome]
* Cysteine biosynthesis, serine => cysteine (M00021)
* Methanogenesis, methanol => methane (M00356)
* Methanogenesis, acetate => methane (M00357)
* PRPP biosynthesis, ribose-5P => PRPP (M00005)
* Incomplete reductive citrate cycle, acetyl-CoA => oxoglutarate (M00620)
* Acetyl-CoA pathway, CO2 => acetyl-CoA (M00422)
* Methanogenesis, CO2 => methane (M00567)
* Pentose phosphate pathway, archaea, fructose-6P => ribose-5P (M00580)
* Pyruvate oxidation, pyruvate => acetyl-CoA (M00307)
